iJS2012_centralMets (SBRG/sbaas): Nucleotide Salvage Pathway
Organism: an organism or community that the file does not name
3 reactions.
The model file names no subsystems; reactions are grouped by the subsystem or pathway that their identifiers have in BiGG, VMH, KEGG or MetaCyc, so a group may be only a fragment of its pathway.

- ATP C10H12N5O13P3 + Reduced thioredoxin => DATP C10H12N5O12P3 + H2O + Oxidized thioredoxin in the cytosol. Ribonucleoside-triphosphate reductase (ATP) (flavodoxin), no gene assigned.
- GTP C10H12N5O14P3 + Reduced thioredoxin => DGTP C10H12N5O13P3 + H2O + Oxidized thioredoxin in the cytosol. Ribonucleoside-triphosphate reductase (GTP) (flavodoxin), no gene assigned.
- CTP C9H12N3O14P3 + Reduced thioredoxin => DCTP C9H12N3O13P3 + H2O + Oxidized thioredoxin in the cytosol. Ribonucleoside-triphosphate reductase (CTP) (flavodoxin), no gene assigned.